One subsystem of th2_transposed_filled_constrained (YahyaFarooqi/AntiGEM), a genome-scale metabolic model of Bacillus subtilis subsp. subtilis str. 168: 9 reactions and 10 genes.
The model file names no subsystems; reactions are grouped by the subsystem or pathway that their identifiers have in BiGG, VMH, KEGG or MetaCyc, so a group may be only a fragment of its pathway.

1. Tetrahydrodipicolinate acetyltransferase, EC 2.3.1.-, 2.3.1.89
   Acetyl-CoA + H2O + 2,3,4,5-Tetrahydrodipicolinate → N Acetyl L 2 amino 6 oxopimelate + CoA  (cytosol)
   Genes: dapH [BSU14180]
   Rhea 13086, 13085; KEGG R04364; MetaNetX MNXR95864

2. Acetyl L L diaminopimelate aminotransferase
   N Acetyl L 2 amino 6 oxopimelate + L-Glutamate → N6 Acetyl LL 2 6 diaminopimelate + 2-Oxoglutarate  (cytosol)
   Genes: dapX [BSU14000]
   MetaNetX MNXR95903

3. N6 acetyl LL 2 6 diaminoheptanedioate amidohydrolase
   N6 Acetyl LL 2 6 diaminopimelate + H2O ⇌ LL-2,6-Diaminoheptanedioate + Acetate  (cytosol)
   Genes: dapI [BSU14190]
   MetaNetX MNXR95477

4. Histidinol phosphate transaminase, EC 2.6.1.9
   L-Glutamate + 3-(Imidazol-4-yl)-2-oxopropyl phosphate ⇌ 2-Oxoglutarate + H+ + L-Histidinol phosphate  (cytosol)
   Genes: hisH [BSU34890] or hisC [BSU22620]
   Rhea 23747, 23745; KEGG R03243; MetaNetX MNXR95852

5. Imidazole glycerol 3 phosphate synthase, EC 4.1.3.-, 2.4.2.-
   L-Glutamine + 5-[(5-phospho-1-deoxyribulos-1-ylamino)methylideneamino]-1-(5-phosphoribosyl)imidazole-4-carboxamide → 5-Amino-1-(5-Phospho-D-ribosyl)imidazole-4-carboxamide + D-erythro-1-(Imidazol-4-yl)glycerol 3-phosphate + L-Glutamate + 2 H+  (cytosol)
   Genes: hisF [BSU34870]
   Rhea 24796, 24794; KEGG R04558; MetaNetX MNXR100811

6. Imidazoleglycerol phosphate dehydratase, EC 4.2.1.19
   D-erythro-1-(Imidazol-4-yl)glycerol 3-phosphate + H+ → H2O + 3-(Imidazol-4-yl)-2-oxopropyl phosphate  (cytosol)
   Genes: hisB [BSU34900]
   Rhea 11041, 11043; KEGG R03457; MetaNetX MNXR100813

7. Ornithine transacetylase, EC 2.3.1.35
   N2-Acetyl-L-ornithine + L-Glutamate ⇌ N-Acetyl-L-glutamate + L Ornithine  (cytosol)
   Genes: argJ [BSU11200]
   Rhea 15349, 15350; KEGG R02282; MetaNetX MNXR102221

8. Ornithine carbamoyltransferase, EC 2.1.3.3
   Carbamoyl phosphate + L Ornithine ⇌ L-Citrulline + H+ + Phosphate  (cytosol)
   Genes: argF [BSU11250]
   Rhea 19514, 19516; KEGG R01398; MetaNetX MNXR102137

9. Phosphoribosyl AMP cyclohydrolase, EC 3.5.4.19
   H2O + H+ + 1-(5-Phosphoribosyl)-AMP → 1-(5-Phosphoribosyl)-5-[(5-phosphoribosylamino)methylideneamino]imidazole-4-carboxamide  (cytosol)
   Genes: hisIE [BSU34860]
   Rhea 20049, 20050; KEGG R04037; MetaNetX MNXR103154

Genes: dapH, dapX, dapI, hisH, hisC, hisF, hisB, argJ, argF, hisIE

Subsystem: Amino acids and related molecules